# Nucleotide excision repair - Helicobacter cetorum MIT 99-5656
KEGG pathway hcm03420
Organism: Helicobacter cetorum MIT 99-5656 (Prokaryotes > Bacteria > Campylobacterota > Helicobacter)
Projected from a reference pathway through KEGG orthologs, so not all of it need apply to this organism.
Class: Genetic Information Processing > Replication and repair

Genes
- HCD_03830: transcription-repair coupling factor [K03723; EC 5.6.2.4]
- uvrA (HCD_01045): excinuclease ABC subunit A [K03701]
- HCD_02830: excinuclease ABC subunit B [K03702]
- uvrC (HCD_05765): excinuclease ABC subunit C [K03703]
- HCD_01930: ATP-dependent DNA helicase [K03657; EC 5.6.2.4]
- HCD_04330: DNA helicase II [K03657; EC 5.6.2.4]
- ligA (HCD_05370): NAD-dependent DNA ligase LigA [K01972; EC 6.5.1.2]
